Comamonas testosteroni S28 (Dengtongchu/Genome-metabolic-model): Glyoxylate Metabolism
Organism: Comamonas testosteroni
6 reactions and 6 genes.
The model file names no subsystems; reactions are grouped by the subsystem or pathway that their identifiers have in BiGG, VMH, KEGG or MetaCyc, so a group may be only a fragment of its pathway.

1. 4HGLSD, EC 1.2.1.88
   L 4 Hydroxyglutamate semialdehyde + H2O + NAD+ <-> L erythro 4 Hydroxyglutamate + 2 H+ + NADH  (cytosol)

2. Dehydroglycine Hydratase (DHGLYH)
   Dehydroglycine + H2O + H+ -> Glyoxylate + Ammonium  (cytosol)
   Genes: none (spontaneous)

3. Glyoxalate carboligase (GLXCL), EC 4.1.1.47
   2 Glyoxylate + H+ -> 2-Hydroxy-3-oxopropanoate + CO2  (cytosol)
   Genes: NODE_10_length_219819_cov_66_103436_192

4. Glycolate dehydrogenase (NAD) (GLYCLTDx), EC 1.1.1.26, 1.1.1.29, 1.1.1.79
   Glyoxylate + H+ + NADH -> Glycolate + NAD+  (cytosol)
   Genes: NODE_14_length_138335_cov_53_712231_122 or NODE_17_length_54169_cov_67_935602_30 or NODE_18_length_46818_cov_69_839979_18 or NODE_2_length_718763_cov_73_423519_379

5. Glycolate dehydrogenase (NADP) (GLYCLTDy), EC 1.1.1.79
   Glyoxylate + H+ + NADPH -> Glycolate + NADP+  (cytosol)
   Genes: NODE_10_length_219819_cov_66_103436_194 or NODE_14_length_138335_cov_53_712231_122 or NODE_18_length_46818_cov_69_839979_18 or NODE_2_length_718763_cov_73_423519_379

6. OXACOAL, EC 6.2.1.8
   ATP + CoA + Oxalate <-> AMP + Oxalyl-CoA + Diphosphate  (cytosol)

Genes: NODE_10_length_219819_cov_66_103436_192, NODE_14_length_138335_cov_53_712231_122, NODE_17_length_54169_cov_67_935602_30, NODE_18_length_46818_cov_69_839979_18, NODE_2_length_718763_cov_73_423519_379, NODE_10_length_219819_cov_66_103436_194